One subsystem of KBase model GCF_001442785.1, a genome-scale metabolic model of Lysobacter capsici: 9 reactions and 7 genes.
The model file names no subsystems; reactions are grouped by the subsystem or pathway that their identifiers have in BiGG, VMH, KEGG or MetaCyc, so a group may be only a fragment of its pathway.

1. acetyl-CoA:3-methyl-2-oxobutanoate C-acetyltransferase (thioester-hydrolysing, carboxymethyl-forming), EC 2.3.3.13, 4.1.3.12
   H2O + Acetyl-CoA + 3-Methyl-2-oxobutanoate -> CoA + H+ + 2-Isopropylmalate  (cytosol)
   Genes: LC55x_RS04125

2. 2-Isopropylmalate hydro-lyase, EC 4.2.1.33
   2-Isopropylmalate <-> H2O + 2-Isopropylmaleate  (cytosol)
   Genes: LC55x_RS04115 or LC55x_RS04120 or (LC55x_RS04120 and LC55x_RS04115)

3. 3-Isopropylmalate hydro-lyase, EC 4.2.1.33
   3-Isopropylmalate <-> H2O + 2-Isopropylmaleate  (cytosol)
   Genes: LC55x_RS04115 or LC55x_RS04120 or (LC55x_RS04120 and LC55x_RS04115)

4. (S)-2-Aceto-2-hydroxybutanoate:NADP+ oxidoreductase (isomerizing), EC 1.1.1.86, 5.4.99.3
   2-Aceto-2-hydroxybutanoate <-> (R)-3-Hydroxy-3-methyl-2-oxopentanoate  (cytosol)
   Genes: LC55x_RS04150

5. (R)-2,3-Dihydroxy-3-methylpentanoate:NADP+ oxidoreductase (isomerizing), EC 1.1.1.86
   NADP + 2,3-Dihydroxy-3-methylvalerate <-> NADPH + H+ + (R)-3-Hydroxy-3-methyl-2-oxopentanoate  (cytosol)
   Genes: LC55x_RS04150

6. 3-Isopropylmalate:NAD+ oxidoreductase, EC 1.1.1.85
   NAD + 3-Isopropylmalate <-> NADH + H+ + 2-isopropyl-3-oxosuccinate  (cytosol)
   Genes: LC55x_RS04110

7. L-Isoleucine:NAD+ oxidoreductase(deaminating), EC 1.4.1.9
   H2O + NAD + L-Isoleucine <-> NADH + NH3 + H+ + 3MOP  (cytosol)
   Genes: LC55x_RS14235

8. (R)-2,3-Dihydroxy-3-methylpentanoate hydro-lyase, EC 4.2.1.9
   2,3-Dihydroxy-3-methylvalerate -> H2O + 3MOP  (cytosol)
   Genes: LC55x_RS04155

9. (R)-2,3-Dihydroxy-3-methylbutanoate:NADP+ oxidoreductase (isomerizing), EC 1.1.1.86
   NADP + 2,3-Dihydroxy-isovalerate <-> NADPH + H+ + 2-Oxo-3-hydroxyisovalerate  (cytosol)
   Genes: LC55x_RS04150

Genes: LC55x_RS04125, LC55x_RS04150, LC55x_RS04115, LC55x_RS04120, LC55x_RS04110, LC55x_RS14235, LC55x_RS04155

Subsystem: Valine, leucine and isoleucine biosynthesis